Cysteine and methionine metabolism in an organism or community that the file does not name
Subsystem of hypothetical_demethylation_iNovo (GLBRC/iNovo), a genome-scale metabolic model of an organism or community that the file does not name. It holds 11 reactions and 14 genes.
The model file names no subsystems; reactions are grouped by the subsystem or pathway that their identifiers have in BiGG, VMH, KEGG or MetaCyc, so a group may be only a fragment of its pathway.

- S-Adenosyl-L-homocysteine + H2O -> Adenosine + L-Homocysteine in the cytosol. S-Adenosyl-L-homocysteine hydrolase, encoded by Saro_2003.
- 5-Methyltetrahydrofolate + L-Homocysteine -> Tetrahydrofolate + L-Methionine in the cytosol. unnamed1, encoded by Saro_3206 or Saro_3207 or Saro_2409.
- ATP + L-Methionine + H2O -> Orthophosphate + Diphosphate + S-Adenosyl-L-methionine in the cytosol. ATP:L-methionine S-adenosyltransferase, encoded by Saro_0284.
- Serine + Acetyl-CoA <-> O-Acetyl-L-serine + CoA in the cytosol. acetyl-CoA:L-serine O-acetyltransferase, encoded by Saro_0902.
- O-Acetyl-L-serine + Hydrogen sulfide -> L-Cysteine + acetate in the cytosol. O3-acetyl-L-serine:hydrogen-sulfide 2-amino-2-carboxyethyltransferase, encoded by Saro_1061 or Saro_1121 or Saro_2103.
- L-Cysteine + H2O <-> Hydrogen sulfide + Pyruvate + Ammonia in the cytosol. L-cysteine hydrogen-sulfide-lyase, encoded by Saro_2554.
- O-Succinyl-L-homoserine + Hydrogen sulfide -> L-Homocysteine + Succinate in the cytosol. O4-succinyl-L-homoserine:hydrogen sulfide S-(3-amino-3-carboxypropyl)transferase, encoded by Saro_2665.
- L-Cysteine + 2-Oxoglutarate <-> Mercaptopyruvate + L-glutamate in the cytosol. L-Cysteine:2-oxoglutarate aminotransferase, encoded by Saro_0446.
- Mercaptopyruvate + Thioredoxin -> Hydrogen sulfide + Pyruvate + Thioredoxin disulfide in the cytosol. 3-mercaptopyruvate:sulfide sulfurtransferase, encoded by Saro_2553.
- Succinyl-CoA + Homoserine -> CoA + O-Succinyl-L-homoserine in the cytosol. Succinyl-CoA:L-homoserine O-succinyltransferase, encoded by Saro_0684.
- O-Succinyl-L-homoserine + H2O -> alpha-ketobutyrate + Succinate + Ammonia in the cytosol. O-Succinyl-L-homoserine succinate-lyase, encoded by Saro_2665.